# Propanoate metabolism - Streptococcus equi subsp. zooepidemicus MGCS10565
KEGG pathway sez00640
Organism: Streptococcus equi subsp. zooepidemicus MGCS10565 (Prokaryotes > Bacteria > Bacilli > Streptococcus)
Derived from the reference map by orthology, which does not show that the pathway is active here.
Class: Metabolism > Carbohydrate metabolism

[Reactions]
- 2-Oxobutanoate <=> Propanoyl-CoA. 2-Oxobutanoate + CoA <=> Propanoyl-CoA + Formate (R06987, EC 2.3.1.54). Catalysed by formate C-acetyltransferase: pfl (Sez_0326).
- Enzyme N6-(dihydrolipoyl)lysine => Enzyme N6-(lipoyl)lysine. Enzyme N6-(dihydrolipoyl)lysine + NAD+ <=> Enzyme N6-(lipoyl)lysine + NADH + H+ (R07618, EC 1.8.1.4). Catalysed by dihydrolipoyl dehydrogenase: lpdA (Sez_1219).
- Propanoate <=> Propanoyl phosphate. ATP + Propanoate <=> ADP + Propanoyl phosphate (R01353, EC 2.7.2.1). Catalysed by acetate kinase: ackA (Sez_0124).
- Acetyl-CoA => Malonyl-CoA. ATP + Acetyl-CoA + HCO3- <=> ADP + Orthophosphate + Malonyl-CoA (R00742, EC 6.4.1.2). Catalysed by acetyl-CoA carboxylase carboxyl transferase subunit alpha: accA (Sez_0417); acetyl-CoA carboxylase carboxyl transferase subunit beta: accD (Sez_0416); acetyl-CoA carboxylase biotin carboxyl carrier protein: accB (Sez_0412).
- 2-Hydroxybutanoic acid <=> 2-Oxobutanoate. 2-Hydroxybutanoic acid + NAD+ <=> 2-Oxobutanoate + NADH + H+ (R01000, EC 1.1.1.27). Catalysed by L-lactate dehydrogenase: ldh (Sez_1022).
- Hydroxyacetone => Propane-1,2-diol. Propane-1,2-diol + NAD+ <=> Hydroxyacetone + NADH + H+ (R10717, EC 1.1.1.6). Catalysed by glycerol dehydrogenase: gldA (Sez_1806).
- (S)-Lactaldehyde <=> Methylglyoxal. (S)-Lactaldehyde + NAD+ <=> Methylglyoxal + NADH + H+ (R10715, EC 1.1.1.6). Catalysed by glycerol dehydrogenase: gldA.

[Compounds on the reference map, across all species]
Acetyl-CoA; Succinate; Thiamin diphosphate; Malonyl-CoA; Succinyl-CoA; beta-Alanine; Propanoyl-CoA; 2-Oxobutanoate; Glycerone phosphate; Propanoate; (S)-Lactate; 3-Oxopropanoate; (S)-Lactaldehyde; Propanal; Acrylic acid; Methylglyoxal; Propane-1,2-diol; (S)-Methylmalonyl-CoA; Propynoate; Lactoyl-CoA; Propenoyl-CoA; 3-Hydroxypropanoate; (R)-Methylmalonyl-CoA; Methylmalonate; 2-Methylcitrate; beta-Alanyl-CoA; Propanoyl phosphate; (Z)-But-2-ene-1,2,3-tricarboxylate; (2S,3R)-3-Hydroxybutane-1,2,3-tricarboxylate; Hydroxyacetone; 3-Hydroxypropionyl-CoA; Propane-1-ol; Propionyladenylate; 2-Hydroxybutanoic acid; 3-Oxopropionyl-CoA; (S)-Methylmalonate semialdehyde; Enzyme N6-(lipoyl)lysine; Enzyme N6-(dihydrolipoyl)lysine; 2-(alpha-Hydroxypropyl)thiamine diphosphate; Enzyme N6-(S-propyldihydrolipoyl)lysine; 2-Methyl-trans-aconitate

[Related pathways]
- Glycolysis / Gluconeogenesis; Citrate cycle (TCA cycle); Glycine, serine and threonine metabolism; Cysteine and methionine metabolism; Valine, leucine and isoleucine degradation; Pyruvate metabolism; Pantothenate and CoA biosynthesis
